EMBL GEMs Bacteroides nordii CL02T12C05: Nucleotides and nucleic acids
Organism: Bacteroides nordii CL02T12C05
4 reactions and 1 gene.
The model file names no subsystems; reactions are grouped by the subsystem or pathway that their identifiers have in BiGG, VMH, KEGG or MetaCyc, so a group may be only a fragment of its pathway.

1. 3  nucleotidase  3  AMP (3NUCLE1), EC 3.1.3.6
   H2O + 3'-AMP → Adenosine + Phosphate  (cytosol)
   Genes: WP_007485114.1

2. 3  nucleotidase  3  UMP (3NUCLE2), EC 3.1.3.6
   H2O + 3'-UMP → Phosphate + Uridine  (cytosol)
   Genes: WP_007485114.1

3. 3  nucleotidase  3  cMP (3NUCLE3), EC 3.1.3.6
   H2O + 3'-cmp → Cytidine + Phosphate  (cytosol)
   Genes: WP_007485114.1

4. 3  nucleotidase  guanosine 3  phosphate (3NUCLE4), EC 3.1.3.6
   H2O + 3'-GMP → Guanosine + Phosphate  (cytosol)
   Genes: WP_007485114.1